Carbon fixation in photosynthetic organisms in Listeria monocytogenes SLCC2378
Subsystem of Path2Models BMID000000142177, a genome-scale metabolic model of Listeria monocytogenes SLCC2378. It holds 15 reactions and 29 genes.
The model assigns no subsystems; reactions are grouped by the KEGG pathway of their KEGG reaction, so a group may be only a fragment of its pathway. Arrows are two-way because the pipeline did not curate directions.

reaction | equation | compartment | EC | gene rule | PMID
D-fructose-1,6-bisphosphate D-glyceraldehyde-3-phosphate-lyase (glycerone-phosphate-forming) | D-fructofuranose 1,6-bisphosphate(4-) <-> D-glyceraldehyde 3-phosphate + glycerone phosphate | intracellular | 4.1.2.13 | LMOSLCC2378_0377 or LMOSLCC2378_2162 or LMOSLCC2378_2163 or LMOSLCC2378_2559 | -
D-glyceraldehyde-3-phosphate:NAD+ oxidoreductase (phosphorylating) | H(+) + NADH(2-) + 3-phosphonato-D-glyceroyl phosphate(4-) <-> D-glyceraldehyde 3-phosphate + NAD(+) + phosphate | intracellular | 1.2.1.12, 1.2.1.13, 1.2.1.59 | LMOSLCC2378_2462 | -
D-glyceraldehyde-3-phosphate aldose-ketose-isomerase | glycerone phosphate <-> D-glyceraldehyde 3-phosphate | intracellular | 5.3.1.1 | LMOSLCC2378_0363 or LMOSLCC2378_2460 | -
Sedoheptulose-7-phosphate:D-glyceraldehyde-3-phosphate glycolaldehyde transferase | sedoheptulose 7-phosphate(2-) + D-glyceraldehyde 3-phosphate <-> D-xylulose 5-phosphate(2-) + D-ribose 5-phosphate | intracellular | 2.2.1.1 | LMOSLCC2378_0359 or LMOSLCC2378_1050 or LMOSLCC2378_1051 or LMOSLCC2378_1319 or LMOSLCC2378_2669 | -
D-ribose-5-phosphate aldose-ketose-isomerase | D-ribulose 5-phosphate(2-) <-> D-ribose 5-phosphate | intracellular | 5.3.1.20, 5.3.1.6 | LMOSLCC2378_0362 or LMOSLCC2378_0523 or LMOSLCC2378_0993 or LMOSLCC2378_2671 or LMOSLCC2378_2683 | -
D-Ribulose-5-phosphate 3-epimerase | D-xylulose 5-phosphate(2-) <-> D-ribulose 5-phosphate(2-) | intracellular | 5.1.3.1 | LMOSLCC2378_0524 or LMOSLCC2378_0530 or LMOSLCC2378_1841 or LMOSLCC2378_2668 or LMOSLCC2378_2670 | -
D-Fructose 6-phosphate:D-glyceraldehyde-3-phosphate glycolaldehyde transferase | D-xylulose 5-phosphate(2-) + D-erythrose 4-phosphate(2-) <-> D-glyceraldehyde 3-phosphate + beta-D-fructofuranose 6-phosphate(2-) | intracellular | 2.2.1.1 | LMOSLCC2378_0359 or LMOSLCC2378_1050 or LMOSLCC2378_1051 or LMOSLCC2378_1319 or LMOSLCC2378_2669 | -
D-glyceraldehyde-3-phosphate:NADP+ oxidoreductase (phosphorylating) | H(+) + 3-phosphonato-D-glyceroyl phosphate(4-) + NADPH <-> NADP(+) + D-glyceraldehyde 3-phosphate + phosphate | intracellular | 1.2.1.13, 1.2.1.59 | LMOSLCC2378_2462 | -
D-Fructose-1,6-bisphosphate 1-phosphohydrolase | H2O + D-fructofuranose 1,6-bisphosphate(4-) <-> beta-D-fructofuranose 6-phosphate(2-) + phosphate | intracellular | 3.1.3.11 | LMOSLCC2378_0844 or LMOSLCC2378_1589 | -
(S)-malate:NAD+ oxidoreductase (decarboxylating) | NAD(+) + (S)-malate <-> NADH(2-) + CO(2) + pyruvate | intracellular | 1.1.1.38, 1.1.1.39, 1.1.1.40, 4.1.1.3 | LMOSLCC2378_1938 | -
ATP:pyruvate,phosphate phosphotransferase | pyruvate + ATP + phosphate <-> H(+) + diphosphate(3-) + AMP + phosphoenolpyruvate | intracellular | 2.7.9.1 | LMOSLCC2378_1890 | -
L-Alanine:2-oxoglutarate aminotransferase | pyruvate + L-glutamate <-> 2-oxoglutarate + L-alanine zwitterion | intracellular | 2.6.1.2 | LMOSLCC2378_1597 | -
L-Aspartate:2-oxoglutarate aminotransferase | oxaloacetate + L-glutamate <-> 2-oxoglutarate + L-aspartate(1-) | intracellular | 2.6.1.1 | LMOSLCC2378_1920 | -
Sedoheptulose 1,7-bisphosphate D-glyceraldehyde-3-phosphate-lyase | D-erythrose 4-phosphate(2-) + glycerone phosphate <-> sedoheptulose 1,7-bisphosphate(4-) | intracellular | 4.1.2.-, 4.1.2.13 | LMOSLCC2378_0377 or LMOSLCC2378_2162 or LMOSLCC2378_2163 or LMOSLCC2378_2559 | -
ATP:3-phospho-D-glycerate 1-phosphotransferase | 3-phosphonato-D-glyceroyl phosphate(4-) + ADP <-> 3-phospho-D-glycerate + ATP | intracellular | 2.7.2.3 | LMOSLCC2378_2461 | -

Genes: LMOSLCC2378_0377, LMOSLCC2378_2162, LMOSLCC2378_2163, LMOSLCC2378_2559, LMOSLCC2378_2462, LMOSLCC2378_0363, LMOSLCC2378_2460, LMOSLCC2378_0844, LMOSLCC2378_1589, LMOSLCC2378_2461, LMOSLCC2378_0359, LMOSLCC2378_1050, LMOSLCC2378_1051, LMOSLCC2378_1319, LMOSLCC2378_2669, LMOSLCC2378_0362, LMOSLCC2378_0523, LMOSLCC2378_0993, LMOSLCC2378_2671, LMOSLCC2378_2683, LMOSLCC2378_0524, LMOSLCC2378_0530, LMOSLCC2378_1841, LMOSLCC2378_2668, LMOSLCC2378_2670, LMOSLCC2378_1920, LMOSLCC2378_1890, LMOSLCC2378_1938, LMOSLCC2378_1597